AGORA2 Helicobacter pylori MALT: Vitamin B2 metabolism
Organism: Helicobacter pylori MALT
11 reactions and 10 genes.
Reactions are grouped by the subsystem they have in other AGORA2 strains.

1. 3,4-Dihydroxy-2-butanone-4-phosphate synthase, EC 4.1.99.12
   D-ribulose 5-phosphate(2-) → 3,4-dihydroxy-2-butanone 4-phosphate + Formate + H+  (cytoplasm)
   Genes: 1200324.3.1439_6.peg

2. riboflavin synthase, EC 2.5.1.9
   4-(1-D-Ribitylamino)-5-aminouracil + 3,4-dihydroxy-2-butanone 4-phosphate → 6,7-Dimethyl-8-(1-D-ribityl)lumazine + 2 H2O + phosphate  (cytoplasm)
   Genes: 1200324.3.227_8.peg

3. riboflavin synthase, EC 2.5.1.9
   2 6,7-Dimethyl-8-(1-D-ribityl)lumazine → 4-(1-D-Ribitylamino)-5-aminouracil + Riboflavin  (cytoplasm)
   Genes: 1200324.3.209_10.peg

4. Riboflavin Kinase, EC 2.7.1.26
   ATP + Riboflavin → ADP + FMN + H+  (cytoplasm)
   Genes: 1200324.3.589_17_19.peg

5. FMN Adenylyltransferase, EC 2.7.7.2
   ATP + FMN + H+ → FAD + Diphosphate  (cytoplasm)
   Genes: 1200324.3.589_17_19.peg

6. diaminohydroxyphosphoribosylaminopryrimidine deaminase (25drapp), EC 3.5.4.26
   2,5-Diamino-6-(ribosylamino)-4-(3H)-pyrimidinone 5-phosphate + H2O + H+ → 5-Amino-6-(5-phosphoribosylamino)uracil + Ammonium  (cytoplasm)
   Genes: 1200324.3.110_2_5.peg

7. 5-amino-6-(5-phosphoribosylamino)uracil reductase, EC 1.1.1.193
   5-Amino-6-(5-phosphoribosylamino)uracil + H+ + NADPH → 5-Amino-6-(5-phosphoribitylamino)uracil + NADP+  (cytoplasm)
   Genes: 1200324.3.110_2_5.peg

8. Ferroxidase, EC 1.16.3.1
   4 Fe2+ + 4 H+ + O2 → 4 Fe3+ + 2 H2O  (cytoplasm)
   Genes: A607_RS04535

9. GTP cyclohydrolase II, EC 3.5.4.25
   GTP + 3 H2O → 2,5-Diamino-6-hydroxy-4-(5-phosphoribosylamino)-pyrimidine + Formate + 2 H+ + Diphosphate  (cytoplasm)
   Genes: 1200324.3."1436.peg or 1200324.3.1439_6".peg

10. diaminohydroxyphosphoribosylaminopyrimidine deaminase, EC 3.5.4.26
   2,5-Diamino-6-hydroxy-4-(5-phosphoribosylamino)-pyrimidine + H2O + H+ → 5-Amino-6-(5-phosphoribosylamino)uracil + Ammonium  (cytoplasm)
   Genes: A607_RS02785 and A607_RS02785

11. GTP diphosphokinase, EC 2.7.6.5
   ATP + GTP → AMP + Guanosine 3-diphosphate 5-triphosphate + H+  (cytoplasm)
   Genes: A607_RS09035